De Novo Triacylglycerol Biosynthesis TG(20:0/i-12:0/13:0) (SMP0034072, PW034974)

Organism: Homo sapiens
Category: Metabolic

Description
A triglyceride (TG, triacylglycerol, TAG, or triacylglyceride) is an ester derived from glycerol and three fatty acids. Triglycerides are the main constituents of body fat in humans and other animals, as well as vegetable fat. They are also present in the blood to enable the bidirectional transference of adipose fat and blood glucose from the liver, and are a major component of human skin oils. (Wikipedia) De novo biosynthesis of triglycerides is also known as the phosphatidic acid pathway, and it is mainly associated with the liver and adipose tissue. All membrane-localized enzymes are coloured dark green in the image. First, dihydroxyacetone phosphate (or glycerone phosphate) from glycolysis is used by the cytosolic enzyme glycerol-3-phosphate dehydrogenase [NAD(+)] to synthesize sn-glycerol 3-phosphate. Second, the mitochondrial outer membrane enzyme glycerol-3-phosphate acyltransferase esterifies an acyl-group to the sn-1 position of sn-glycerol 3-phosphate to form 1-acyl-sn-glycerol 3-phosphate (lysophosphatidic acid or LPA). The next three steps are localized to the endoplasmic reticulum membrane. The enzyme 1-acyl-sn-glycerol-3-phosphate acyltransferase converts LPA into phosphatidic acid (1,2-diacyl-sn-glycerol 3-phosphate) by esterifying an acyl-group to the sn-2 position of the glycerol backbone. Next, magnesium-dependent phosphatidate phosphatase catalyzes the conversion of phosphatidic acid into diacylglycerol. Last, the enzyme diacylglycerol O-acyltransferase synthesizes triacylglycerol from diacylglycerol and a fatty acyl-CoA.

Reactions
1. NADH + Dihydroxyacetone phosphate + Hydrogen Ion => NAD + Glycerol 3-phosphate; enzyme: Glycerol-3-phosphate dehydrogenase [NAD(+)], cytoplasmic (GPD1)
2. Eicosanoyl-CoA + Glycerol 3-phosphate => Coenzyme A + LPA(20:0/0:0); enzyme: Glycerol-3-phosphate acyltransferase 1, mitochondrial (GPAM)
3. LPA(20:0/0:0) + Isododecanoyl-CoA => Coenzyme A + PA(20:0/i-12:0); enzyme: 1-acyl-sn-glycerol-3-phosphate acyltransferase alpha (AGPAT1)
4. Water + PA(20:0/i-12:0) => DG(20:0/i-12:0/0:0) + Phosphate; enzyme: Phosphatidate phosphatase LPIN1 (LPIN1)
5. DG(20:0/i-12:0/0:0) + Tridecanoyl-CoA => Coenzyme A + TG(20:0/i-12:0/13:0); enzyme: Diacylglycerol O-acyltransferase 1 (DGAT1)

Linked pathways
Glycolysis via Dihydroxyacetone phosphate

Proteins
Glycerol-3-phosphate acyltransferase 1, mitochondrial (GPAM, Q9HCL2); Glycerol-3-phosphate dehydrogenase [NAD(+)], cytoplasmic (GPD1, P21695); 1-acyl-sn-glycerol-3-phosphate acyltransferase alpha (AGPAT1, Q99943); Diacylglycerol O-acyltransferase 1 (DGAT1, O75907); Phosphatidate phosphatase LPIN1 (LPIN1, Q14693)

Metabolites
Coenzyme A; DG(20:0/i-12:0/0:0); Dihydroxyacetone phosphate; Eicosanoyl-CoA; Glycerol 3-phosphate; Hydrogen Ion; Isododecanoyl-CoA; LPA(20:0/0:0); NAD; NADH; PA(20:0/i-12:0); Phosphate; TG(20:0/i-12:0/13:0); Tridecanoyl-CoA; Water

References
PMID 18238778, PMID 21873652, PMID 16214399, PMID 8944226, PMID 24549054, PMID 7772607, PMID 14702039, PMID 17974005